# Phenylalanine metabolism - Xanthomonas citri pv. citri MN12
KEGG pathway xcm00360
Organism: Xanthomonas citri pv. citri MN12 (Prokaryotes > Bacteria > other Gammaproteobacteria > Xanthomonas)
Projected from a reference pathway through KEGG orthologs, so not all of it need apply to this organism.
Class: Metabolism > Amino acid metabolism

Reactions:
* trans-Cinnamate => cis-3-(3-Carboxyethenyl)-3,5-cyclohexadiene-1,2-diol. trans-Cinnamate + Oxygen + NADH + H+ <=> cis-3-(3-Carboxyethenyl)-3,5-cyclohexadiene-1,2-diol + NAD+ (R06783, EC 1.14.12.19). Catalysed by 3-phenylpropionate/trans-cinnamate dioxygenase ferredoxin component: J164_03100.
* 2-Hydroxy-2,4-pentadienoate => 4-Hydroxy-2-oxopentanoate. 2-Hydroxy-2,4-pentadienoate + H2O <=> 4-Hydroxy-2-oxopentanoate (R02601, EC 4.2.1.80). Catalysed by 2-keto-4-pentenoate hydratase: J164_00275.
* Phenylpropanoate => cis-3-(Carboxy-ethyl)-3,5-cyclo-hexadiene-1,2-diol. Phenylpropanoate + Oxygen + NADH + H+ <=> cis-3-(Carboxy-ethyl)-3,5-cyclo-hexadiene-1,2-diol + NAD+ (R06782, EC 1.14.12.19). Catalysed by 3-phenylpropionate/trans-cinnamate dioxygenase ferredoxin component: J164_03100.
* Phenylpyruvate <=> L-Phenylalanine. L-Phenylalanine + 2-Oxoglutarate <=> Phenylpyruvate + L-Glutamate (R00694, EC 2.6.1.57, 2.6.1.9). Catalysed by histidinol-phosphate aminotransferase: J164_01776, J164_01974, J164_03583; aromatic-amino-acid transaminase: J164_00236.
* D-Phenylalanine => Phenylpyruvate. D-Phenylalanine + H2O + Quinone <=> Phenylpyruvate + Ammonia + Hydroquinone (R01374, EC 1.4.5.1). Catalysed by D-amino-acid dehydrogenase: J164_02916, J164_03846.
* Phenylpyruvate => 2-Hydroxyphenylacetate. Phenylpyruvate + Oxygen <=> 2-Hydroxyphenylacetate + CO2 (R01372, EC 1.13.11.27). Catalysed by 4-hydroxyphenylpyruvate dioxygenase: J164_00572.
* 2-Phenylacetamide => Phenylacetic acid. 2-Phenylacetamide + H2O <=> Phenylacetic acid + Ammonia (R02540, EC 3.5.1.4). Catalysed by amidase: J164_01125.
* L-Phenylalanine => 2-Phenylacetamide. L-Phenylalanine + Oxygen <=> 2-Phenylacetamide + CO2 (R00698, EC 1.11.1.21). Catalysed by catalase-peroxidase: J164_01439.
* Phenethylamine <=> Phenylacetaldehyde. Phenethylamine + Oxygen + H2O <=> Phenylacetaldehyde + Ammonia + Hydrogen peroxide (R02613, EC 1.4.3.4). Catalysed by monoamine oxidase: J164_03586.
* L-Phenylalanine => L-Tyrosine. Tetrahydrobiopterin + L-Phenylalanine + Oxygen <=> Dihydrobiopterin + L-Tyrosine + H2O (R01795, EC 1.14.16.1). Catalysed by phenylalanine-4-hydroxylase: J164_00287.
